Path2Models BMID000000140395: Linoleic acid metabolism
Organism: Xylanimonas cellulosilytica (strain DSM 15894 / CECT 5975 / LMG 20990 / XIL07)
1 reaction and 2 genes.
The model assigns no subsystems; reactions are grouped by the KEGG pathway of their KEGG reaction, so a group may be only a fragment of its pathway. Arrows are two-way because the pipeline did not curate directions.

1. Linoleoyl-CoA,hydrogen-donor:oxygen oxidoreductase (MNXR60361_i), EC 1.14.19.-, 1.14.19.3
   2 H2O + gamma-linolenate + an oxidized electron acceptor ⇌ AH2 + linoleate + dioxygen  (intracellular)
   Genes: MetaCyc_GHA2_161_MONOMER or MetaCyc_GHA2_2840_MONOMER